Lysine degradation - Pseudomonas aeruginosa NCGM2.S1
KEGG pathway pnc00310
Organism: Pseudomonas aeruginosa NCGM2.S1 (Prokaryotes > Bacteria > other Gammaproteobacteria > Pseudomonas)
Derived from the reference map by orthology, which does not show that the pathway is active here.
Class: Metabolism > Amino acid metabolism

[Lysine degradation, bacteria, L-lysine => glutarate => succinate/acetyl-CoA (module M00957, partly present)]
1) L-Lysine => 5-Aminopentanamide. Reaction R00449. No gene is listed for this step.
2) 5-Aminopentanamide => 5-Aminopentanoate. Reaction R02273. No gene is listed for this step.
3) 5-Aminopentanoate <=> 5-Oxopentanoate. 5-Aminopentanoate + 2-Oxoglutarate <=> 5-Oxopentanoate + L-Glutamate (R02274, EC 2.6.1.48). Catalysed by 5-aminovalerate/4-aminobutyrate aminotransferase: gabT (NCGM2_0347).
4) 5-Oxopentanoate <=> Glutarate. 5-Oxopentanoate + NAD+ + H2O <=> Glutarate + NADH + H+ (R02401, EC 1.2.1.20). Catalysed by succinate-semialdehyde dehydrogenase / glutarate-semialdehyde dehydrogenase: gabD (NCGM2_0348).
5) Glutarate + 2-Oxoglutarate => (S)-2-Hydroxyglutarate + Succinate. Reaction R12216. No gene is listed for this step.
6) (S)-2-Hydroxyglutarate => 2-Oxoglutarate. Reaction R12217. No gene is listed for this step.
7) From the product of step 4: Glutarate => Glutaryl-CoA. Glutarate + Succinyl-CoA <=> Glutaryl-CoA + Succinate (R13035, EC 2.8.3.-). Catalysed by glutaryl-CoA transferase: NCGM2_5752.
8) Glutaryl-CoA => Crotonoyl-CoA. Glutaryl-CoA + Electron-transferring flavoprotein <=> Crotonoyl-CoA + Reduced electron-transferring flavoprotein + CO2 (R02488, EC 1.3.8.6). Catalysed by glutaryl-CoA dehydrogenase: gcdH (NCGM2_5751).
9) Crotonoyl-CoA => (S)-3-Hydroxybutanoyl-CoA. (S)-3-Hydroxybutanoyl-CoA <=> Crotonoyl-CoA + H2O (R03026, EC 4.2.1.17). Catalysed by enoyl-CoA hydratase: NCGM2_2520, fadB (NCGM2_4721); 3-hydroxyacyl-CoA dehydrogenase / enoyl-CoA hydratase / 3-hydroxybutyryl-CoA epimerase: fadB (NCGM2_2637); 3-hydroxyacyl-CoA dehydrogenase / enoyl-CoA hydratase / 3-hydroxybutyryl-CoA epimerase / enoyl-CoA isomerase: fadB (NCGM2_4129).
10) (S)-3-Hydroxybutanoyl-CoA <=> Acetoacetyl-CoA. (S)-3-Hydroxybutanoyl-CoA + NAD+ <=> Acetoacetyl-CoA + NADH + H+ (R01975, EC 1.1.1.35). Catalysed by 3-hydroxyacyl-CoA dehydrogenase / enoyl-CoA hydratase / 3-hydroxybutyryl-CoA epimerase: fadB; 3-hydroxyacyl-CoA dehydrogenase / enoyl-CoA hydratase / 3-hydroxybutyryl-CoA epimerase / enoyl-CoA isomerase: fadB.
11) Acetoacetyl-CoA => Acetyl-CoA. 2 Acetyl-CoA <=> CoA + Acetoacetyl-CoA (R00238, EC 2.3.1.9). Catalysed by acetyl-CoA C-acetyltransferase: yfcY (NCGM2_0747), NCGM2_2636, atoB (NCGM2_2975), NCGM2_3561, NCGM2_5119.

[Further reactions]
- Delta1-Piperideine-2-carboxylate => L-Pipecolate. L-Pipecolate + NADP+ <=> Delta1-Piperideine-2-carboxylate + NADPH + H+ (R02203, EC 1.5.1.21). Catalysed by delta1-piperideine-2-carboxylate reductase: NCGM2_2134.
- L-Pipecolate => (S)-2,3,4,5-Tetrahydropyridine-2-carboxylate. (S)-2,3,4,5-Tetrahydropyridine-2-carboxylate <=> L-Pipecolate (R08414). Catalysed by L-pipecolate oxidase: NCGM2_1889.
- L-2-Aminoadipate 6-semialdehyde <=> L-2-Aminoadipate (R13037). Catalysed by L-aminoadipate-semialdehyde dehydrogenase: pcd (NCGM2_1888).
- [Dihydrolipoyllysine-residue succinyltransferase] S-glutaryldihydrolipoyllysine => Glutaryl-CoA. Glutaryl-CoA + Enzyme N6-(dihydrolipoyl)lysine <=> CoA + [Dihydrolipoyllysine-residue succinyltransferase] S-glutaryldihydrolipoyllysine (R02571, EC 2.3.1.61). Catalysed by 2-oxoglutarate dehydrogenase E2 component (dihydrolipoamide succinyltransferase): sucB (NCGM2_2477).
- Enzyme N6-(dihydrolipoyl)lysine => Enzyme N6-(lipoyl)lysine. Enzyme N6-(dihydrolipoyl)lysine + NAD+ <=> Enzyme N6-(lipoyl)lysine + NADH + H+ (R07618, EC 1.8.1.4). Catalysed by dihydrolipoyl dehydrogenase: lpd3 (NCGM2_0700), lpdG (NCGM2_2478), lpdV (NCGM2_3259).
- 5-Aminopentanal => 5-Aminopentanoate. 5-Aminopentanal + NAD+ + H2O <=> 5-Aminopentanoate + NADH + H+ (R12215, EC 1.2.1.19). Catalysed by aminobutyraldehyde dehydrogenase: NCGM2_3213.
- 4-Trimethylammoniobutanal => 4-Trimethylammoniobutanoate. 4-Trimethylammoniobutanal + NAD+ + H2O <=> 4-Trimethylammoniobutanoate + NADH + H+ (R03283, EC 1.2.1.3). Catalysed by aldehyde dehydrogenase (NAD+): pchA (NCGM2_0626).
